One subsystem of Path2Models BMID000000140625, a genome-scale metabolic model of Mycoplasma pneumoniae (strain ATCC 29342 / M129): 1 reaction.
The model assigns no subsystems; reactions are grouped by the KEGG pathway of their KEGG reaction, so a group may be only a fragment of its pathway. Arrows are two-way because the pipeline did not curate directions.

1. R04293
   H2O + quinolinate(2-) <=> cis,cis-2-amino-3-(3-oxoprop-1-enyl)but-2-enedioate  (intracellular)

Subsystem: Tryptophan metabolism